One subsystem of Path2Models BMID000000140557, a genome-scale metabolic model of Shewanella violacea (strain JCM 10179 / CIP 106290 / LMG 19151 / DSS12): 3 reactions and 3 genes.
The model assigns no subsystems; reactions are grouped by the KEGG pathway of their KEGG reaction, so a group may be only a fragment of its pathway. Arrows are two-way because the pipeline did not curate directions.

reaction | equation | compartment | EC | gene rule | PMID
(S)-3-hydroxyacyl-CoA:NAD+ oxidoreductase | H(+) + NADH(2-) + 3-oxoadipyl-CoA(5-) <=> 3-hydroxyadipyl-CoA + NAD(+) | intracellular | 1.1.1.157, 1.1.1.35 | SVI_0052 or SVI_2905 | -
(3S)-3-hydroxyacyl-CoA hydro-lyase | H2O + 2,3-didehydroadipoyl-CoA <=> 3-hydroxyadipyl-CoA | intracellular | 4.2.1.17 | SVI_0052 or SVI_2905 | -
6-oxohexanoate:NADP oxidoreductase | H2O + NADP(+) + 6-oxohexanoate <=> 2 H(+) + adipate(2-) + NADPH | intracellular | 1.2.1.4, 1.2.1.63 | SVI_1708 | -

Genes: SVI_0052, SVI_2905, SVI_1708

Subsystem: Caprolactam degradation